AGORA2 Paraclostridium bifermentans ATCC 638: Valine, leucine, and isoleucine metabolism
Organism: Paraclostridium bifermentans ATCC 638
13 reactions and 1 gene.
Reactions are grouped by the subsystem they have in other AGORA2 strains.

reaction | equation | compartment | EC | gene rule | PMID
3-hydroxyisobutyryl-CoA hydrolase | (S)-3-Hydroxyisobutyryl-CoA + H2O -> 3-hydroxy-2-methylpropanoate + CoA + H+ | cytoplasm | 3.1.2.4 | - | -
3-hydroxyisobutyrate dehydrogenase | 3-hydroxy-2-methylpropanoate + NAD+ -> H+ + (S)-Methylmalonate semialdehyde + NADH | cytoplasm | 1.1.1.31 | - | -
(S)-Methylmalonate semialdehyde:NAD+ oxidoreductase (CoA-propanoylating) | CoA + (S)-Methylmalonate semialdehyde + NAD+ -> CO2 + NADH + Propanoyl-CoA | cytoplasm | 1.2.1.27 | - | -
Leucine oxidation by gut bacteria | 2 H2O + 3 L-leucine -> CO2 + 2 Isocaproate + Isovalerate, 3-Methylbutanoate + 3 Ammonium | cytoplasm | - | - | -
L-leucine:NAD+ oxidoreductase(deaminating) | H2O + L-leucine + NAD+ <-> 4-methyl-2-oxopentanoate + H+ + NADH + Ammonium | cytoplasm | 1.4.1.9 | - | -
2-oxoisovalerate dehydrogenase (acylating; 4-methyl-2-oxopentaoate) | 4-methyl-2-oxopentanoate + CoA + NAD+ <-> CO2 + Isovaleryl-CoA + NADH | cytoplasm | 1.2.1.25 | - | -
ile-L[c]:nad[c]+ oxidoreductase(deaminating) | H2O + L-isoleucine + NAD+ <-> 3-methyl-2-oxopentanoate + H+ + NADH + Ammonium | cytoplasm | 1.4.1.9 | - | -
2-oxoisovalerate dehydrogenase (acylating; 3-methyl-2-oxopentanoate) | 3-methyl-2-oxopentanoate + CoA + NAD+ -> 2-methylbutanoyl-CoA(4-) + CO2 + NADH | cytoplasm | 1.2.1.25 | - | -
(S)-2-methylbutanoyl-CoA:oxygen 2,3-oxidoreductase | 2 2-methylbutanoyl-CoA(4-) + O2 -> 2 2-methylcrotonoyl-CoA(4-) + 2 H2O | cytoplasm | 1.3.8.1 | Paraclostridium_bifermentans_ATCC_638__.RAST.CDS.3035 | -
Valine oxidation by gut bacteria | 4 H2O + 5 L-valine -> CO2 + H+ + 6 Isobutyrate, 2-Methylpropanoate + 5 Ammonium | cytoplasm | - | - | -
Valine Transaminase | 2-Oxoglutarate + L-valine <-> 3-methyl-2-oxobutanoate + L-glutamate | cytoplasm | 2.6.1.42, 2.6.1.6 | - | -
2-oxoisovalerate dehydrogenase (acylating; 3-methyl-2-oxobutanoate) | 3-methyl-2-oxobutanoate + CoA + NAD+ -> CO2 + isobutyryl-CoA(4-) + NADH | cytoplasm | 1.2.1.25 | - | -
acyl-CoA dehydrogenase (Isobutiryl-CoA) | 2 isobutyryl-CoA(4-) + O2 -> 2 2-Methylprop-2-enoyl-CoA + 2 H2O | cytoplasm | 1.3.8.1 | Paraclostridium_bifermentans_ATCC_638__.RAST.CDS.3035 | -